Cardiolipin Biosynthesis CL(20:4(5Z,8Z,11Z,14Z)/18:1(9Z)/16:0/16:0) (SMP0240899)

Organism: Homo sapiens
Category: Metabolite Pathway / Metabolic

Description:
Cardiolipin (CL) is an important component of the inner mitochondrial membrane where it constitutes about 20% of the total lipid composition. It is essential for the optimal function of numerous enzymes that are involved in mitochondrial energy metabolism (Wikipedia). Cardiolipin biosynthesis occurs mainly in the mitochondria, but there also exists an alternative synthesis route for CDP-diacylglycerol that takes place in the endoplasmic reticulum. This second route may supplement this pathway. All membrane-localized enzymes are coloured dark green in the image. First, dihydroxyacetone phosphate (or glycerone phosphate) from glycolysis is used by the cytosolic enzyme glycerol-3-phosphate dehydrogenase [NAD(+)] to synthesize sn-glycerol 3-phosphate. Second, the mitochondrial outer membrane enzyme glycerol-3-phosphate acyltransferase esterifies an acyl-group to the sn-1 position of sn-glycerol 3-phosphate to form 1-acyl-sn-glycerol 3-phosphate (lysophosphatidic acid or LPA). Third, the enzyme 1-acyl-sn-glycerol-3-phosphate acyltransferase converts LPA into phosphatidic acid (PA or 1,2-diacyl-sn-glycerol 3-phosphate) by esterifying an acyl-group to the sn-2 position of the glycerol backbone. PA is then transferred to the inner mitochondrial membrane to continue cardiolipin synthesis. Fourth, magnesium-dependent phosphatidate cytidylyltransferase catalyzes the conversion of PA into CDP-diacylglycerol. Fifth, CDP-diacylglycerol--glycerol-3-phosphate 3-phosphatidyltransferase synthesizes phosphatidylglycerophosphate (PGP). Sixth, phosphatidylglycerophosphatase and protein-tyrosine phosphatase dephosphorylates PGP to form phosphatidylglycerol (PG). Last, cardiolipin synthase catalyzes the synthesis of cardiolipin by transferring a phosphatidyl group from a second CDP-diacylglycerol to PG. It requires a divalent metal cation cofactor.

Proteins:
Glycerol-3-phosphate dehydrogenase [NAD(+)], cytoplasmic (GPD1, P21695); 1-Acyl-sn-glycerol-3-phosphate acyltransferase epsilon (AGPAT5, Q9NUQ2); Phosphatidate cytidylyltransferase 2 (CDS2, O95674); CDP-diacylglycerol--glycerol-3-phosphate 3-phosphatidyltransferase, mitochondrial (PGS1, Q32NB8); Phosphatidylglycerophosphatase and protein-tyrosine phosphatase 1 (PTPMT1, Q8WUK0); Cardiolipin synthase (CRLS1, Q9UJA2); Glycerol-3-phosphate acyltransferase

Genes in the diagram:
GPAM

Metabolites:
Arachidonyl-CoA; CDP-DG(16:0/16:0); CDP-DG(20:4(5Z,8Z,11Z,14Z)/18:1(9Z)); Coenzyme A; Cytidine monophosphate; Cytidine triphosphate; Dihydroxyacetone phosphate; Glycerol 3-phosphate; Hydrogen Ion; LysoPA(20:4(5Z,8Z,11Z,14Z)/0:0); NAD; NADH; Oleoyl-CoA; PA(20:4(5Z,8Z,11Z,14Z)/18:1(9Z)); PG(16:0/16:0); PGP(20:4(5Z,8Z,11Z,14Z)/18:1(9Z)); Phosphate; Pyrophosphate; Water

Reactions among these elements:
1. Dihydroxyacetone phosphate + NADH => Glycerol 3-phosphate + NAD; catalyst: Glycerol-3-phosphate dehydrogenase [NAD(+)], cytoplasmic (GPD1)
2. Arachidonyl-CoA + Glycerol 3-phosphate => Coenzyme A + LysoPA(20:4(5Z,8Z,11Z,14Z)/0:0); catalyst: Glycerol-3-phosphate acyltransferase (GPAM)
3. LysoPA(20:4(5Z,8Z,11Z,14Z)/0:0) + Oleoyl-CoA => PA(20:4(5Z,8Z,11Z,14Z)/18:1(9Z)) + Coenzyme A; catalyst: 1-Acyl-sn-glycerol-3-phosphate acyltransferase epsilon (AGPAT5)
4. Cytidine triphosphate + PA(20:4(5Z,8Z,11Z,14Z)/18:1(9Z)) => Pyrophosphate + CDP-DG(20:4(5Z,8Z,11Z,14Z)/18:1(9Z)); catalyst: Phosphatidate cytidylyltransferase 2 (CDS2)
5. CDP-DG(20:4(5Z,8Z,11Z,14Z)/18:1(9Z)) + Glycerol 3-phosphate => PGP(20:4(5Z,8Z,11Z,14Z)/18:1(9Z)) + Cytidine monophosphate; catalyst: CDP-diacylglycerol--glycerol-3-phosphate 3-phosphatidyltransferase, mitochondrial (PGS1)

References:
PMID 16678169, PMID 21173190, PMID 22409430, PMID 18238778, PMID 24549054, PMID 7772607, PMID 14702039, PMID 17974005